Path2Models BMID000000140297: Histidine metabolism
Organism: Oligotropha carboxidovorans (strain ATCC 49405 / DSM 1227 / OM5)
19 reactions and 26 genes.
The model assigns no subsystems; reactions are grouped by the KEGG pathway of their KEGG reaction, so a group may be only a fragment of its pathway. Arrows are two-way because the pipeline did not curate directions.

1. N-Methylhistamine:oxygen oxidoreductase (deaminating) (copper-containing) (MNXR3522_i), EC 1.4.3.4
   H2O + N(tele)-methylhistaminium + dioxygen ⇌ NH4(+) + hydrogen peroxide + 1-methylimidazole-4-acetaldehyde  (intracellular)
   Genes: OCAR_4306

2. R00270 (MNXR14553_i)
   H(+) + H2O + 4-oxoglutaramate ⇌ H(+) + NH4(+) + 2-oxoglutarate  (intracellular)

3. 5-Amino-2-oxopentanoate:2-oxoglutarate aminotransferase (MNXR31722_i), EC 2.6.1.9
   3-(imidazol-4-yl)-2-oxopropyl phosphate(2-) + L-glutamate ⇌ L-histidinol phosphate(1-) + 2-oxoglutarate  (intracellular)
   Genes: OCAR_4773 or MetaCyc_GJPZ_3177_MONOMER

4. L-Histidinol-phosphate phosphohydrolase (MNXR2969_i), EC 3.1.3.15
   L-histidinol(1+) + phosphate ⇌ L-histidinol phosphate(1-) + H2O  (intracellular)
   Genes: MetaCyc_GJPZ_136_MONOMER

5. N-Formimino-L-glutamate iminohydrolase (MNXR2274_i), EC 3.5.3.13
   H2O + N-formimidoyl-L-glutamate(1-) ⇌ N-formyl-L-glutamate(2-) + NH4(+)  (intracellular)

6. N-Formyl-L-glutamate amidohydrolase (MNXR31971_i), EC 3.5.1.68
   formate + L-glutamate ⇌ N-formyl-L-glutamate(2-) + H2O  (intracellular)
   Genes: MetaCyc_GJPZ_3006_MONOMER

7. L-histidine ammonia-lyase (urocanate-forming) (MNXR2963_i), EC 4.3.1.3
   NH4(+) + trans-urocanate ⇌ L-histidine zwitterion  (intracellular)

8. L-histidinal:NAD+ oxidoreductase (MNXR59227_i), EC 1.1.1.23
   H2O + L-histidinal + NAD(+) ⇌ 2 H(+) + NADH(2-) + L-histidine zwitterion  (intracellular)
   Genes: OCAR_4730 or MetaCyc_GJPZ_3218_MONOMER

9. Imidazole acetaldehyde:NAD+ oxidoreductase (MNXR3098_i), EC 1.2.1.3
   2 H(+) + NADH(2-) + imidazole-4-acetate ⇌ imidazole-4-acetaldehyde + H2O + NAD(+)  (intracellular)
   Genes: OCAR_5100 or MetaCyc_GJPZ_2863_MONOMER

10. L-Histidinol:NAD+ oxidoreductase (MNXR58251_i), EC 1.1.1.23
   H(+) + NADH(2-) + L-histidinal ⇌ L-histidinol(1+) + NAD(+)  (intracellular)
   Genes: OCAR_4730 or MetaCyc_GJPZ_3218_MONOMER

11. 1-(5-phospho-D-ribosyl)-ATP:diphosphate phospho-alpha-D-ribosyl-transferase (MNXR55088_i), EC 2.4.2.17
   ATP + 5-phosphoribosyl diphosphate ⇌ diphosphate(3-) + 1-(5-phospho-D-ribosyl)-ATP  (intracellular)
   Genes: OCAR_7262 or OCAR_7263 or MetaCyc_GJPZ_853_MONOMER or MetaCyc_GJPZ_852_MONOMER

12. Phosphoribosyl-ATP pyrophosphohydrolase (MNXR4426_i), EC 3.6.1.31
   H(+) + diphosphate(3-) + 1-(5-phosphoribosyl)-5'-AMP ⇌ 1-(5-phospho-D-ribosyl)-ATP + H2O  (intracellular)
   Genes: OCAR_4400 or OCAR_7373 or MetaCyc_GJPZ_131_MONOMER or MetaCyc_GJPZ_746_MONOMER

13. D-erythro-1-(Imidazol-4-yl)glycerol 3-phosphate hydro-lyase (MNXR3090_i), EC 4.2.1.19
   3-(imidazol-4-yl)-2-oxopropyl phosphate(2-) + H2O ⇌ D-erythro-1-(imidazol-4-yl)glycerol 3-phosphate(2-)  (intracellular)
   Genes: OCAR_4395 or MetaCyc_GJPZ_136_MONOMER

14. R04558 (MNXR31741_i), EC 2.4.2.-, 4.1.3.-
   H(+) + D-erythro-1-(imidazol-4-yl)glycerol 3-phosphate(2-) + 5-amino-1-(5-phospho-D-ribosyl)imidazole-4-carboxamide(2-) + L-glutamate ⇌ 5-[(5-phospho-1-deoxy-D-ribulos-1-ylimino)methylamino]-1-(5-phospho-D-ribosyl)imidazole-4-carboxamide + L-glutamine zwitterion  (intracellular)
   Genes: OCAR_4399 or OCAR_4397 or MetaCyc_GJPZ_132_MONOMER or MetaCyc_GJPZ_134_MONOMER

15. N-(5'-Phospho-D-ribosylformimino)-5-amino-1- (5''-phospho-D-ribosyl)-4-imidazolecarboxamide ketol-isomerase (MNXR4439_i), EC 5.3.1.16
   1-(5-phospho-D-ribosyl)-5-[(5-phospho-D-ribosylamino)methylideneamino]imidazole-4-carboxamide(4-) ⇌ 5-[(5-phospho-1-deoxy-D-ribulos-1-ylimino)methylamino]-1-(5-phospho-D-ribosyl)imidazole-4-carboxamide  (intracellular)
   Genes: OCAR_4398 or MetaCyc_GJPZ_133_MONOMER

16. 1-(5-phospho-D-ribosyl)-AMP 1,6-hydrolase (MNXR4424_i), EC 3.5.4.19
   1-(5-phospho-D-ribosyl)-5-[(5-phospho-D-ribosylamino)methylideneamino]imidazole-4-carboxamide(4-) ⇌ 1-(5-phosphoribosyl)-5'-AMP + H2O  (intracellular)
   Genes: OCAR_5625 or MetaCyc_GJPZ_2377_MONOMER

17. 4-imidazolone-5-propanoate amidohydrolase (MNXR55662_i), EC 3.5.2.7
   H(+) + H2O + 4-Imidazolone-5-propanoate ⇌ H(+) + N-formimidoyl-L-glutamate(1-)  (intracellular)

18. 4,5-Dihydro-4-oxo-5-imidazolepropanoate hydro-lyase (MNXR56038_i), EC 4.2.1.49
   H(+) + 4-Imidazolone-5-propanoate ⇌ H(+) + H2O + trans-urocanate  (intracellular)

19. R04282 (MNXR59621_i)
   H(+) + H2O + 4-Imidazolone-5-propanoate ⇌ H(+) + formyl-isoglutamine  (intracellular)

Genes: OCAR_5100, MetaCyc_GJPZ_2863_MONOMER, OCAR_4306, OCAR_7262, OCAR_7263, MetaCyc_GJPZ_853_MONOMER, MetaCyc_GJPZ_852_MONOMER, OCAR_4730, MetaCyc_GJPZ_3218_MONOMER, OCAR_4773, MetaCyc_GJPZ_3177_MONOMER, OCAR_4395, MetaCyc_GJPZ_136_MONOMER, OCAR_4398, MetaCyc_GJPZ_133_MONOMER, OCAR_5625, MetaCyc_GJPZ_2377_MONOMER, OCAR_4400, OCAR_7373, MetaCyc_GJPZ_131_MONOMER, MetaCyc_GJPZ_746_MONOMER, OCAR_4399, OCAR_4397, MetaCyc_GJPZ_132_MONOMER, MetaCyc_GJPZ_134_MONOMER, MetaCyc_GJPZ_3006_MONOMER